Pathway: Biosynthesis of nucleotide sugars - Halodesulfurarchaeum formicicum HSR6
KEGG pathway hhsr01250
Organism: Halodesulfurarchaeum formicicum HSR6 (Prokaryotes > Archaea > Methanobacteriota > Halodesulfurarchaeum)
Derived from the reference map by orthology, which does not show that the pathway is active here.
Class: Pathway map

UDP-GlcNAc biosynthesis, prokaryotes, Fru-6P => UDP-GlcNAc (module M00909, complete in this genome):
Step 1: D-Fructose 6-phosphate => D-Glucosamine 6-phosphate. L-Glutamine + D-Fructose 6-phosphate <=> L-Glutamate + D-Glucosamine 6-phosphate (R00768, EC 2.6.1.16). Catalysed by glutamine---fructose-6-phosphate transaminase (isomerizing): glmS (HSR6_0614), glmS2 (HSR6_0897).
Step 2: D-Glucosamine 6-phosphate => alpha-D-Glucosamine 1-phosphate. alpha-D-Glucosamine 1-phosphate <=> D-Glucosamine 6-phosphate (R02060, EC 5.4.2.10). Catalysed by phosphoglucosamine mutase: glmM (HSR6_0624).
Step 3: alpha-D-Glucosamine 1-phosphate => N-Acetyl-alpha-D-glucosamine 1-phosphate. Acetyl-CoA + alpha-D-Glucosamine 1-phosphate <=> CoA + N-Acetyl-alpha-D-glucosamine 1-phosphate (R05332, EC 2.3.1.157). Catalysed by UDP-N-acetylglucosamine diphosphorylase / glucose-1-phosphate thymidylyltransferase / UDP-N-acetylgalactosamine diphosphorylase / glucosamine-1-phosphate N-acetyltransferase / galactosamine-1-phosphate N-acetyltransferase: glmU (HSR6_0623), glmU2 (HSR6_0906).
Step 4: N-Acetyl-alpha-D-glucosamine 1-phosphate => UDP-N-acetyl-alpha-D-glucosamine. UTP + N-Acetyl-alpha-D-glucosamine 1-phosphate <=> Diphosphate + UDP-N-acetyl-alpha-D-glucosamine (R00416, EC 2.7.7.23). Catalysed by UDP-N-acetylglucosamine diphosphorylase / glucose-1-phosphate thymidylyltransferase / UDP-N-acetylgalactosamine diphosphorylase / glucosamine-1-phosphate N-acetyltransferase / galactosamine-1-phosphate N-acetyltransferase: glmU, glmU2.

CMP-KDO biosynthesis, ribulose-5P => CMP-KDO (module M00063, partly present):
Step 1: D-Ribulose 5-phosphate => D-Arabinose 5-phosphate. D-Arabinose 5-phosphate <=> D-Ribulose 5-phosphate (R01530, EC 5.3.1.13). Catalysed by arabinose-5-phosphate isomerase: kdsD (HSR6_0877).
Step 2: D-Arabinose 5-phosphate => 3-Deoxy-D-manno-octulosonate 8-phosphate. 3-Deoxy-D-manno-octulosonate 8-phosphate + Orthophosphate <=> Phosphoenolpyruvate + D-Arabinose 5-phosphate + H2O (R03254, EC 2.5.1.55). Catalysed by 2-dehydro-3-deoxyphosphooctonate aldolase (KDO 8-P synthase): kdsA (HSR6_0876).
Step 3: 3-Deoxy-D-manno-octulosonate 8-phosphate => 3-Deoxy-D-manno-octulosonate. Reaction R03350. No gene is listed for this step.
Step 4: 3-Deoxy-D-manno-octulosonate => CMP-3-deoxy-D-manno-octulosonate. CTP + 3-Deoxy-D-manno-octulosonate <=> Diphosphate + CMP-3-deoxy-D-manno-octulosonate (R03351, EC 2.7.7.38). Catalysed by 3-deoxy-manno-octulosonate cytidylyltransferase (CMP-KDO synthetase): kdsB (HSR6_0875).

UDP-GalNAc biosynthesis, Fru-6P => UDP-GalNAc (module M01002, partly present):
Step 1: D-Fructose 6-phosphate => D-Glucosamine 6-phosphate. Reaction R00768 (glmS, glmS2), as in step 1 of module M00909.
Step 2: D-Glucosamine 6-phosphate <=> D-Galactosamine 6-phosphate. Reaction R12220. No gene is listed for this step.
Step 3: D-Galactosamine 6-phosphate => alpha-D-Galactosamine 1-phosphate. Reaction R12221. No gene is listed for this step.
Step 4: alpha-D-Galactosamine 1-phosphate => N-Acetyl-alpha-D-galactosamine 1-phosphate. Acetyl-CoA + alpha-D-Galactosamine 1-phosphate <=> CoA + N-Acetyl-alpha-D-galactosamine 1-phosphate (R12242, EC 2.3.1.276). Catalysed by UDP-N-acetylglucosamine diphosphorylase / glucose-1-phosphate thymidylyltransferase / UDP-N-acetylgalactosamine diphosphorylase / glucosamine-1-phosphate N-acetyltransferase / galactosamine-1-phosphate N-acetyltransferase: glmU, glmU2.
Step 5: N-Acetyl-alpha-D-galactosamine 1-phosphate => UDP-N-acetyl-D-galactosamine. UTP + N-Acetyl-alpha-D-galactosamine 1-phosphate <=> Diphosphate + UDP-N-acetyl-D-galactosamine (R10183, EC 2.7.7.83). Catalysed by UDP-N-acetylglucosamine diphosphorylase / glucose-1-phosphate thymidylyltransferase / UDP-N-acetylgalactosamine diphosphorylase / glucosamine-1-phosphate N-acetyltransferase / galactosamine-1-phosphate N-acetyltransferase: glmU, glmU2.

Further reactions:
D-Glucose 1-phosphate => dTDP-glucose. dTTP + D-Glucose 1-phosphate <=> Diphosphate + dTDP-glucose (R02328, EC 2.7.7.24). Catalysed by glucose-1-phosphate thymidylyltransferase: graD (HSR6_0883), graD2 (HSR6_0898), rfbA (HSR6_1463); UDP-N-acetylglucosamine diphosphorylase / glucose-1-phosphate thymidylyltransferase / UDP-N-acetylgalactosamine diphosphorylase / glucosamine-1-phosphate N-acetyltransferase / galactosamine-1-phosphate N-acetyltransferase: glmU, glmU2.
D-Mannose 6-phosphate <=> D-Mannose 1-phosphate (R01818, EC 5.4.2.8). Catalysed by phosphomannomutase / phosphoglucomutase: pmu (HSR6_0096).
alpha-D-Glucose 6-phosphate => D-Glucose 1-phosphate. D-Glucose 1-phosphate <=> alpha-D-Glucose 6-phosphate (R00959, EC 5.4.2.2). Catalysed by phosphomannomutase / phosphoglucomutase: pmu.
UDP-glucose => UDP-glucuronate. UDP-glucose + H2O + 2 NAD+ <=> UDP-glucuronate + 2 NADH + 2 H+ (R00286, EC 1.1.1.22). Catalysed by UDPglucose 6-dehydrogenase: ugd (HSR6_0893).
UDP-N-acetyl-D-mannosamine => UDP-N-acetyl-D-mannosaminouronate. UDP-N-acetyl-D-mannosamine + 2 NAD+ + H2O <=> UDP-N-acetyl-D-mannosaminouronate + 2 NADH + 2 H+ (R03317, EC 1.1.1.336). Catalysed by UDP-N-acetyl-D-mannosaminuronic acid dehydrogenase: HSR6_0628.
UDP-glucose <=> UDP-alpha-D-galactose (R00291, EC 5.1.3.2). Catalysed by UDP-glucose 4-epimerase: galE (HSR6_0652), galE2 (HSR6_0841), galE4 (HSR6_1168).
alpha-D-Glucose 6-phosphate <=> D-Fructose 6-phosphate (R13199, EC 5.3.1.9). Catalysed by glucose-6-phosphate isomerase: pgi (HSR6_0139).
UDP-glucose => UDP-6-sulfoquinovose. UDP-glucose + Sulfite <=> UDP-6-sulfoquinovose + H2O (R05775, EC 3.13.1.1). Catalysed by UDP-sulfoquinovose synthase: HSR6_0904.

Modules complete in this genome:
UDP-GlcNAc biosynthesis, prokaryotes, Fru-6P => UDP-GlcNAc (M00909)
